A KEGG organism pathway
Organism: Chlamydia trachomatis L2b/Ams4 (Prokaryotes > Bacteria > Chlamydiota > Chlamydia)
Genes are placed on KEGG's reference pathway by orthology. The organism may not use every step.

[Reaction sequence 1]
(1) D-Fructose 6-phosphate => D-Glucosamine 6-phosphate. L-Glutamine + D-Fructose 6-phosphate <=> L-Glutamate + D-Glucosamine 6-phosphate (R00768, EC 2.6.1.16). Catalysed by glutamine---fructose-6-phosphate transaminase (isomerizing): L2BAMS4_00868.
(2) D-Glucosamine 6-phosphate => alpha-D-Glucosamine 1-phosphate. alpha-D-Glucosamine 1-phosphate <=> D-Glucosamine 6-phosphate (R02060, EC 5.4.2.10). Catalysed by phosphoglucosamine mutase: L2BAMS4_00867.
(3) alpha-D-Glucosamine 1-phosphate => N-Acetyl-alpha-D-glucosamine 1-phosphate. Acetyl-CoA + alpha-D-Glucosamine 1-phosphate <=> CoA + N-Acetyl-alpha-D-glucosamine 1-phosphate (R05332, EC 2.3.1.157). Catalysed by glucosamine-1-phosphate N-acetyltransferase: L2BAMS4_00660.
(4) N-Acetyl-alpha-D-glucosamine 1-phosphate => UDP-N-acetyl-alpha-D-glucosamine. UTP + N-Acetyl-alpha-D-glucosamine 1-phosphate <=> Diphosphate + UDP-N-acetyl-alpha-D-glucosamine (R00416, EC 2.7.7.23). Catalysed by UDP-N-acetylglucosamine/UDP-N-acetylgalactosamine diphosphorylase: L2BAMS4_00755.

[Reaction sequence 2]
(1) D-Fructose 6-phosphate => D-Glucosamine 6-phosphate. Reaction R00768 (L2BAMS4_00868), as in step 1 of reaction sequence 1.
(2) D-Glucosamine 6-phosphate => alpha-D-Glucosamine 1-phosphate. Reaction R02060 (L2BAMS4_00867), as in step 2 of reaction sequence 1.
(3) alpha-D-Glucosamine 1-phosphate => N-Acetyl-alpha-D-glucosamine 1-phosphate. Reaction R05332 (L2BAMS4_00660), as in step 3 of reaction sequence 1.
(4) N-Acetyl-alpha-D-glucosamine 1-phosphate => UDP-N-acetyl-alpha-D-glucosamine. Reaction R00416 (L2BAMS4_00755), as in step 4 of reaction sequence 1.
(5) UDP-N-acetyl-alpha-D-glucosamine => UDP-N-acetyl-3-(1-carboxyvinyl)-D-glucosamine. Phosphoenolpyruvate + UDP-N-acetyl-alpha-D-glucosamine <=> UDP-N-acetyl-3-(1-carboxyvinyl)-D-glucosamine + Orthophosphate (R00660, EC 2.5.1.7). Catalysed by UDP-N-acetylglucosamine 1-carboxyvinyltransferase: L2BAMS4_00475.
(6) UDP-N-acetyl-3-(1-carboxyvinyl)-D-glucosamine => UDP-N-acetylmuramate. UDP-N-acetylmuramate + NAD+ <=> UDP-N-acetyl-3-(1-carboxyvinyl)-D-glucosamine + NADH + H+ (R03191, EC 1.3.1.98). Catalysed by UDP-N-acetylmuramate dehydrogenase: L2BAMS4_00884. Alternatively: UDP-N-acetylmuramate + NADP+ <=> UDP-N-acetyl-3-(1-carboxyvinyl)-D-glucosamine + NADPH + H+ (R03192, EC 1.3.1.98). Catalysed by UDP-N-acetylmuramate dehydrogenase: L2BAMS4_00884.

[Reaction sequence 3 (genes listed for only part of it)]
(1) D-Ribulose 5-phosphate => D-Arabinose 5-phosphate. D-Arabinose 5-phosphate <=> D-Ribulose 5-phosphate (R01530, EC 5.3.1.13). Catalysed by arabinose-5-phosphate isomerase: L2BAMS4_00414.
(2) D-Arabinose 5-phosphate => 3-Deoxy-D-manno-octulosonate 8-phosphate. 3-Deoxy-D-manno-octulosonate 8-phosphate + Orthophosphate <=> Phosphoenolpyruvate + D-Arabinose 5-phosphate + H2O (R03254, EC 2.5.1.55). Catalysed by 2-dehydro-3-deoxyphosphooctonate aldolase (KDO 8-P synthase): L2BAMS4_00689.
(3) 3-Deoxy-D-manno-octulosonate 8-phosphate => 3-Deoxy-D-manno-octulosonate. Reaction R03350. No gene is listed for this step.
(4) 3-Deoxy-D-manno-octulosonate => CMP-3-deoxy-D-manno-octulosonate. CTP + 3-Deoxy-D-manno-octulosonate <=> Diphosphate + CMP-3-deoxy-D-manno-octulosonate (R03351, EC 2.7.7.38). Catalysed by 3-deoxy-manno-octulosonate cytidylyltransferase (CMP-KDO synthetase): L2BAMS4_00184.

[Further reactions]
  D-Mannose 6-phosphate <=> D-Mannose 1-phosphate (R01818, EC 5.4.2.8). Catalysed by phosphomannomutase: L2BAMS4_00301.
  N-Acetyl-alpha-D-galactosamine 1-phosphate => UDP-N-acetyl-D-galactosamine. UTP + N-Acetyl-alpha-D-galactosamine 1-phosphate <=> Diphosphate + UDP-N-acetyl-D-galactosamine (R10183, EC 2.7.7.83). Catalysed by UDP-N-acetylglucosamine/UDP-N-acetylgalactosamine diphosphorylase: L2BAMS4_00755.
  D-Glucose 1-phosphate => ADP-glucose. ATP + D-Glucose 1-phosphate <=> Diphosphate + ADP-glucose (R00948, EC 2.7.7.27). Catalysed by glucose-1-phosphate adenylyltransferase: L2BAMS4_00514.
  alpha-D-Glucose 6-phosphate <=> D-Fructose 6-phosphate (R13199, EC 5.3.1.9). Catalysed by glucose-6-phosphate isomerase: L2BAMS4_00392.

Name of this pathway: Biosynthesis of nucleotide sugars - Chlamydia trachomatis L2b/Ams4
KEGG pathway ctls01250
Class: Pathway map

[Modules complete in this genome]
  UDP-GlcNAc biosynthesis, prokaryotes, Fru-6P => UDP-GlcNAc (M00909)
